One subsystem of AGORA2 Klebsiella pneumoniae subsp pneumoniae KPNIH18, a genome-scale metabolic model of Klebsiella pneumoniae subsp pneumoniae KPNIH18, version 2.01: 9 reactions and 10 genes.
Reactions are grouped by the subsystem they have in other AGORA2 strains.

- Fe2+ + Protoporphyrin → 2 proton + Protoheme in the cytoplasm. Ferrochelatase, Cytosol, encoded by KPNIH18_RS22595.
- Farnesyl diphosphate + Water + Protoheme → Heme O + Diphosphate in the cytoplasm. Heme O synthase (EC 2.5.1.-), encoded by KPNIH18_RS22280.
- L-Glutamate 1-semialdehyde ⇌ 5-Amino-4-oxopentanoate in the cytoplasm. glutamate-1-semialdehyde aminotransferase (EC 5.4.3.8), encoded by KPNIH18_RS09335.
- 2 5-Amino-4-oxopentanoate → 2 Water + proton + Porphobilinogen in the cytoplasm. Porphobilinogen Synthase (EC 4.2.1.24), encoded by KPNIH18_RS21905 or WP_002917672.1.
- Water + 4 Porphobilinogen → Hydroxymethylbilane + 4 Ammonium in the cytoplasm. Hydroxymethylbilane Synthase (EC 2.5.1.61, 4.3.1.8), encoded by KPNIH18_RS05875.
- Hydroxymethylbilane → Water + Uroporphyrinogen III in the cytoplasm. Uroporphyrinogen-Iii Synthase (EC 4.2.1.75), encoded by KPNIH18_RS05880 or WP_002883380.1.
- 4 proton + Uroporphyrinogen III → 4 Carbon dioxide + Coproporphyrinogen III in the cytoplasm. Uroporphyrinogen Decarboxylase (Uroporphyrinogen Iii) (EC 4.1.1.37), encoded by KPNIH18_RS03715.
- Coproporphyrinogen III + 2 proton + O2 → 2 Carbon dioxide + 2 Water + Protoporphyrinogen IX in the cytoplasm. Coproporphyrinogen Oxidase (O2 Required) (EC 1.3.3.3), encoded by KPNIH18_RS26405.
- UroporphyrinogenI + 4 proton → 4 Carbon dioxide + Coproporphyrinogen I in the cytoplasm. uroporphyrinogen decarboxylase (uroporphyrinogen I) (EC 4.1.1.37), encoded by KPNIH18_RS03715.

Genes: KPNIH18_RS26405, KPNIH18_RS22595, KPNIH18_RS09335, KPNIH18_RS22280, KPNIH18_RS05875, KPNIH18_RS21905, WP_002917672.1, KPNIH18_RS05880, WP_002883380.1, KPNIH18_RS03715

Subsystem: Heme synthesis